Model Exported from COBRA Toolbox (emilpaulitz/PCM): Water-water cycle (part 18 of 19)
Organism: an organism or community that the file does not name
8 reactions and 61 genes.

(continued) ATTaz_0_CG10570 and ATTaz_0_CG10990 and ATTaz_0_1G15460 and ATTaz_0_1G42060 and ATTaz_0_1G59500 and ATTaz_0_1G70150 and ATTaz_0_2G13910 and ATTaz_0_2G29660 and ATTaz_0_3G30370 and ATTaz_0_3G46400 and ATTaz_0_4G14310 and AtCg00070 and AtCg00080 and AtCg00220 and AtCg00300 and AtCg00550 and AtCg00560 and AtCg00570 and AtCg00580 and AtCg00690 and AtCg00700) or (ATTaz_0_CG10190 and ATTaz_0_CG10310 and ATTaz_0_CG10360 and ATTaz_0_CG10560 and ATTaz_0_CG11000 and ATTaz_0_1G15460 and ATTaz_0_1G42060 and ATTaz_0_1G59500 and ATTaz_0_1G70150 and ATTaz_0_2G13910 and ATTaz_0_2G29660 and ATTaz_0_3G30370 and ATTaz_0_3G46400 and ATTaz_0_4G14310 and AtCg00070 and AtCg00080 and AtCg00220 and AtCg00300 and AtCg00550 and AtCg00560 and AtCg00570 and AtCg00580 and AtCg00690 and AtCg00700) or (ATTaz_0_CG10110 and ATTaz_0_CG10310 and ATTaz_0_CG10360 and ATTaz_0_CG10560 and ATTaz_0_CG11080 and ATTaz_0_1G15460 and ATTaz_0_1G42060 and ATTaz_0_1G59500 and ATTaz_0_1G70150 and ATTaz_0_2G13910 and ATTaz_0_2G29660 and ATTaz_0_3G30370 and ATTaz_0_3G46400 and ATTaz_0_4G14310 and AtCg00070 and AtCg00080 and AtCg00220 and AtCg00300 and AtCg00550 and AtCg00560 and AtCg00570 and AtCg00580 and AtCg00690 and AtCg00700) or (ATTaz_0_CG10110 and ATTaz_0_CG10250 and ATTaz_0_CG10360 and ATTaz_0_CG10710 and ATTaz_0_CG10990 and ATTaz_0_1G15460 and ATTaz_0_1G42060 and ATTaz_0_1G59500 and ATTaz_0_1G70150 and ATTaz_0_2G13910 and ATTaz_0_2G29660 and ATTaz_0_3G30370 and ATTaz_0_3G46400 and ATTaz_0_4G14310 and AtCg00070 and AtCg00080 and AtCg00220 and AtCg00300 and AtCg00550 and AtCg00560 and AtCg00570 and AtCg00580 and AtCg00690 and AtCg00700) or (ATTaz_0_CG10110 and ATTaz_0_CG10250 and ATTaz_0_CG10360 and ATTaz_0_CG10700 and ATTaz_0_CG11000 and ATTaz_0_1G15460 and ATTaz_0_1G42060 and ATTaz_0_1G59500 and ATTaz_0_1G70150 and ATTaz_0_2G13910 and ATTaz_0_2G29660 and ATTaz_0_3G30370 and ATTaz_0_3G46400 and ATTaz_0_4G14310 and AtCg00070 and AtCg00080 and AtCg00220 and AtCg00300 and AtCg00550 and AtCg00560 and AtCg00570 and AtCg00580 and AtCg00690 and AtCg00700) or (ATTaz_0_CG10050 and ATTaz_0_CG10310 and ATTaz_0_CG10360 and ATTaz_0_CG10710 and ATTaz_0_CG10990 and ATTaz_0_1G15460 and ATTaz_0_1G42060 and ATTaz_0_1G59500 and ATTaz_0_1G70150 and ATTaz_0_2G13910 and ATTaz_0_2G29660 and ATTaz_0_3G30370 and ATTaz_0_3G46400 and ATTaz_0_4G14310 and AtCg00070 and AtCg00080 and AtCg00220 and AtCg00300 and AtCg00550 and AtCg00560 and AtCg00570 and AtCg00580 and AtCg00690 and AtCg00700) or (ATTaz_0_CG10050 and ATTaz_0_CG10310 and ATTaz_0_CG10360 and ATTaz_0_CG10700 and ATTaz_0_CG11000 and ATTaz_0_1G15460 and ATTaz_0_1G42060 and ATTaz_0_1G59500 and ATTaz_0_1G70150 and ATTaz_0_2G13910 and ATTaz_0_2G29660 and ATTaz_0_3G30370 and ATTaz_0_3G46400 and ATTaz_0_4G14310 and AtCg00070 and AtCg00080 and AtCg00220 and AtCg00300 and AtCg00550 and AtCg00560 and AtCg00570 and AtCg00580 and AtCg00690 and AtCg00700) or (ATTaz_0_CG10050 and ATTaz_0_CG10250 and ATTaz_0_CG10360 and ATTaz_0_CG10850 and ATTaz_0_CG10860 and ATTaz_0_1G15460 and ATTaz_0_1G42060 and ATTaz_0_1G59500 and ATTaz_0_1G70150 and ATTaz_0_2G13910 and ATTaz_0_2G29660 and ATTaz_0_3G30370 and ATTaz_0_3G46400 and ATTaz_0_4G14310 and AtCg00070 and AtCg00080 and AtCg00220 and AtCg00300 and AtCg00550 and AtCg00560 and AtCg00570 and AtCg00580 and AtCg00690 and AtCg00700) or (ATTaz_0_CG10190 and ATTaz_0_CG10250 and ATTaz_0_CG10360 and ATTaz_0_CG10710 and ATTaz_0_CG10850 and ATTaz_0_1G15460 and ATTaz_0_1G42060 and ATTaz_0_1G59500 and ATTaz_0_1G70150 and ATTaz_0_2G13910 and ATTaz_0_2G29660 and ATTaz_0_3G30370 and ATTaz_0_3G46400 and ATTaz_0_4G14310 and AtCg00070 and AtCg00080 and AtCg00220 and AtCg00300 and AtCg00550 and AtCg00560 and AtCg00570 and AtCg00580 and AtCg00690 and AtCg00700) or (ATTaz_0_CG10190 and ATTaz_0_CG10250 and ATTaz_0_CG10360 and ATTaz_0_CG10700 and ATTaz_0_CG10860 and ATTaz_0_1G15460 and ATTaz_0_1G42060 and ATTaz_0_1G59500 and ATTaz_0_1G70150 and ATTaz_0_2G13910 and ATTaz_0_2G29660 and ATTaz_0_3G30370 and ATTaz_0_3G46400 and ATTaz_0_4G14310 and AtCg00070 and AtCg00080 and AtCg00220 and AtCg00300 and AtCg00550 and AtCg00560 and AtCg00570 and AtCg00580 and AtCg00690 and AtCg00700) or (ATTaz_0_CG10190 and ATTaz_0_CG10250 and ATTaz_0_CG10360 and ATTaz_0_CG10570 and ATTaz_0_CG10990 and ATTaz_0_1G15460 and ATTaz_0_1G42060 and ATTaz_0_1G59500 and ATTaz_0_1G70150 and ATTaz_0_2G13910 and ATTaz_0_2G29660 and ATTaz_0_3G30370 and ATTaz_0_3G46400 and ATTaz_0_4G14310 and AtCg00070 and AtCg00080 and AtCg00220 and AtCg00300 and AtCg00550 and AtCg00560 and AtCg00570 and AtCg00580 and AtCg00690 and AtCg00700) or (ATTaz_0_CG10190 and ATTaz_0_CG10250 and ATTaz_0_CG10360 and ATTaz_0_CG10560 and ATTaz_0_CG11000 and ATTaz_0_1G15460 and ATTaz_0_1G42060 and ATTaz_0_1G59500 and ATTaz_0_1G70150 and ATTaz_0_2G13910 and ATTaz_0_2G29660 and ATTaz_0_3G30370 and ATTaz_0_3G46400 and ATTaz_0_4G14310 and AtCg00070 and AtCg00080 and AtCg00220 and AtCg00300 and AtCg00550 and AtCg00560 and AtCg00570 and AtCg00580 and AtCg00690 and AtCg00700) or (ATTaz_0_CG10110 and ATTaz_0_CG10250 and ATTaz_0_CG10360 and ATTaz_0_CG10560 and ATTaz_0_CG11080 and ATTaz_0_1G15460 and ATTaz_0_1G42060 and ATTaz_0_1G59500 and ATTaz_0_1G70150 and ATTaz_0_2G13910 and ATTaz_0_2G29660 and ATTaz_0_3G30370 and ATTaz_0_3G46400 and ATTaz_0_4G14310 and AtCg00070 and AtCg00080 and AtCg00220 and AtCg00300 and AtCg00550 and AtCg00560 and AtCg00570 and AtCg00580 and AtCg00690 and AtCg00700) or (ATTaz_0_CG10050 and ATTaz_0_CG10310 and ATTaz_0_CG10360 and ATTaz_0_CG10560 and ATTaz_0_CG11080 and ATTaz_0_1G15460 and ATTaz_0_1G42060 and ATTaz_0_1G59500 and ATTaz_0_1G70150 and ATTaz_0_2G13910 and ATTaz_0_2G29660 and ATTaz_0_3G30370 and ATTaz_0_3G46400 and ATTaz_0_4G14310 and AtCg00070 and AtCg00080 and AtCg00220 and AtCg00300 and AtCg00550 and AtCg00560 and AtCg00570 and AtCg00580 and AtCg00690 and AtCg00700) or (ATTaz_0_CG10050 and ATTaz_0_CG10250 and ATTaz_0_CG10360 and ATTaz_0_CG10710 and ATTaz_0_CG10990 and ATTaz_0_1G15460 and ATTaz_0_1G42060 and ATTaz_0_1G59500 and ATTaz_0_1G70150 and ATTaz_0_2G13910 and ATTaz_0_2G29660 and ATTaz_0_3G30370 and ATTaz_0_3G46400 and ATTaz_0_4G14310 and AtCg00070 and AtCg00080 and AtCg00220 and AtCg00300 and AtCg00550 and AtCg00560 and AtCg00570 and AtCg00580 and AtCg00690 and AtCg00700) or (ATTaz_0_CG10050 and ATTaz_0_CG10250 and ATTaz_0_CG10360 and ATTaz_0_CG10700 and ATTaz_0_CG11000 and ATTaz_0_1G15460 and ATTaz_0_1G42060 and ATTaz_0_1G59500 and ATTaz_0_1G70150 and ATTaz_0_2G13910 and ATTaz_0_2G29660 and ATTaz_0_3G30370 and ATTaz_0_3G46400 and ATTaz_0_4G14310 and AtCg00070 and AtCg00080 and AtCg00220 and AtCg00300 and AtCg00550 and AtCg00560 and AtCg00570 and AtCg00580 and AtCg00690 and AtCg00700) or (ATTaz_0_CG10110 and ATTaz_0_CG10310 and ATTaz_0_CG10360 and ATTaz_0_CG10710 and ATTaz_0_CG10850 and ATTaz_0_1G15460 and ATTaz_0_1G42060 and ATTaz_0_1G59500 and ATTaz_0_1G70150 and ATTaz_0_2G13910 and ATTaz_0_2G29660 and ATTaz_0_3G30370 and ATTaz_0_3G46400 and ATTaz_0_4G14310 and AtCg00070 and AtCg00080 and AtCg00220 and AtCg00300 and AtCg00550 and AtCg00560 and AtCg00570 and AtCg00580 and AtCg00690 and AtCg00700) or (ATTaz_0_CG10110 and ATTaz_0_CG10310 and ATTaz_0_CG10360 and ATTaz_0_CG10700 and ATTaz_0_CG10860 and ATTaz_0_1G15460 and ATTaz_0_1G42060 and ATTaz_0_1G59500 and ATTaz_0_1G70150 and ATTaz_0_2G13910 and ATTaz_0_2G29660 and ATTaz_0_3G30370 and ATTaz_0_3G46400 and ATTaz_0_4G14310 and AtCg00070 and AtCg00080 and AtCg00220 and AtCg00300 and AtCg00550 and AtCg00560 and AtCg00570 and AtCg00580 and AtCg00690 and AtCg00700) or (ATTaz_0_CG10110 and ATTaz_0_CG10310 and ATTaz_0_CG10360 and ATTaz_0_CG10570 and ATTaz_0_CG10990 and ATTaz_0_1G15460 and ATTaz_0_1G42060 and ATTaz_0_1G59500 and ATTaz_0_1G70150 and ATTaz_0_2G13910 and ATTaz_0_2G29660 and ATTaz_0_3G30370 and ATTaz_0_3G46400 and ATTaz_0_4G14310 and AtCg00070 and AtCg00080 and AtCg00220 and AtCg00300 and AtCg00550 and AtCg00560 and AtCg00570 and AtCg00580 and AtCg00690 and AtCg00700) or (ATTaz_0_CG10110 and ATTaz_0_CG10310 and ATTaz_0_CG10360 and ATTaz_0_CG10560 and ATTaz_0_CG11000 and ATTaz_0_1G15460 and ATTaz_0_1G42060 and ATTaz_0_1G59500 and ATTaz_0_1G70150 and ATTaz_0_2G13910 and ATTaz_0_2G29660 and ATTaz_0_3G30370 and ATTaz_0_3G46400 and ATTaz_0_4G14310 and AtCg00070 and AtCg00080 and AtCg00220 and AtCg00300 and AtCg00550 and AtCg00560 and AtCg00570 and AtCg00580 and AtCg00690 and AtCg00700) or (ATTaz_0_CG10050 and ATTaz_0_CG10250 and ATTaz_0_CG10360 and ATTaz_0_CG10560 and ATTaz_0_CG11080 and ATTaz_0_1G15460 and ATTaz_0_1G42060 and ATTaz_0_1G59500 and ATTaz_0_1G70150 and ATTaz_0_2G13910 and ATTaz_0_2G29660 and ATTaz_0_3G30370 and ATTaz_0_3G46400 and ATTaz_0_4G14310 and AtCg00070 and AtCg00080 and AtCg00220 and AtCg00300 and AtCg00550 and AtCg00560 and AtCg00570 and AtCg00580 and AtCg00690 and AtCg00700) or (ATTaz_0_CG10190 and ATTaz_0_CG10310 and ATTaz_0_CG10360 and ATTaz_0_CG10570 and ATTaz_0_CG10850 and ATTaz_0_1G15460 and ATTaz_0_1G42060 and ATTaz_0_1G59500 and ATTaz_0_1G70150 and ATTaz_0_2G13910 and ATTaz_0_2G29660 and ATTaz_0_3G30370 and ATTaz_0_3G46400 and ATTaz_0_4G14310 and AtCg00070 and AtCg00080 and AtCg00220 and AtCg00300 and AtCg00550 and AtCg00560 and AtCg00570 and AtCg00580 and AtCg00690 and AtCg00700) or (ATTaz_0_CG10190 and ATTaz_0_CG10310 and ATTaz_0_CG10360 and ATTaz_0_CG10560 and ATTaz_0_CG10860 and ATTaz_0_1G15460 and ATTaz_0_1G42060 and ATTaz_0_1G59500 and ATTaz_0_1G70150 and ATTaz_0_2G13910 and ATTaz_0_2G29660 and ATTaz_0_3G30370 and ATTaz_0_3G46400 and ATTaz_0_4G14310 and AtCg00070 and AtCg00080 and AtCg00220 and AtCg00300 and AtCg00550 and AtCg00560 and AtCg00570 and AtCg00580 and AtCg00690 and AtCg00700) or (ATTaz_0_CG10110 and ATTaz_0_CG10250 and ATTaz_0_CG10360 and ATTaz_0_CG10710 and ATTaz_0_CG10850 and ATTaz_0_1G15460 and ATTaz_0_1G42060 and ATTaz_0_1G59500 and ATTaz_0_1G70150 and ATTaz_0_2G13910 and ATTaz_0_2G29660 and ATTaz_0_3G30370 and ATTaz_0_3G46400 and ATTaz_0_4G14310 and AtCg00070 and AtCg00080 and AtCg00220 and AtCg00300 and AtCg00550 and AtCg00560 and AtCg00570 and AtCg00580 and AtCg00690 and AtCg00700) or (ATTaz_0_CG10110 and ATTaz_0_CG10250 and ATTaz_0_CG10360 and ATTaz_0_CG10700 and ATTaz_0_CG10860 and ATTaz_0_1G15460 and ATTaz_0_1G42060 and ATTaz_0_1G59500 and ATTaz_0_1G70150 and ATTaz_0_2G13910 and ATTaz_0_2G29660 and ATTaz_0_3G30370 and ATTaz_0_3G46400 and ATTaz_0_4G14310 and AtCg00070 and AtCg00080 and AtCg00220 and AtCg00300 and AtCg00550 and AtCg00560 and AtCg00570 and AtCg00580 and AtCg00690 and AtCg00700) or (ATTaz_0_CG10110 and ATTaz_0_CG10250 and ATTaz_0_CG10360 and ATTaz_0_CG10570 and ATTaz_0_CG10990 and ATTaz_0_1G15460 and ATTaz_0_1G42060 and ATTaz_0_1G59500 and ATTaz_0_1G70150 and ATTaz_0_2G13910 and ATTaz_0_2G29660 and ATTaz_0_3G30370 and ATTaz_0_3G46400 and ATTaz_0_4G14310 and AtCg00070 and AtCg00080 and AtCg00220 and AtCg00300 and AtCg00550 and AtCg00560 and AtCg00570 and AtCg00580 and AtCg00690 and AtCg00700) or (ATTaz_0_CG10110 and ATTaz_0_CG10250 and ATTaz_0_CG10360 and ATTaz_0_CG10560 and ATTaz_0_CG11000 and ATTaz_0_1G15460 and ATTaz_0_1G42060 and ATTaz_0_1G59500 and ATTaz_0_1G70150 and ATTaz_0_2G13910 and ATTaz_0_2G29660 and ATTaz_0_3G30370 and ATTaz_0_3G46400 and ATTaz_0_4G14310 and AtCg00070 and AtCg00080 and AtCg00220 and AtCg00300 and AtCg00550 and AtCg00560 and AtCg00570 and AtCg00580 and AtCg00690 and AtCg00700) or (ATTaz_0_CG10050 and ATTaz_0_CG10310 and ATTaz_0_CG10360 and ATTaz_0_CG10710 and ATTaz_0_CG10850 and ATTaz_0_1G15460 and ATTaz_0_1G42060 and ATTaz_0_1G59500 and ATTaz_0_1G70150 and ATTaz_0_2G13910 and ATTaz_0_2G29660 and ATTaz_0_3G30370 and ATTaz_0_3G46400 and ATTaz_0_4G14310 and AtCg00070 and AtCg00080 and AtCg00220 and AtCg00300 and AtCg00550 and AtCg00560 and AtCg00570 and AtCg00580 and AtCg00690 and AtCg00700) or (ATTaz_0_CG10050 and ATTaz_0_CG10310 and ATTaz_0_CG10360 and ATTaz_0_CG10700 and ATTaz_0_CG10860 and ATTaz_0_1G15460 and ATTaz_0_1G42060 and ATTaz_0_1G59500 and ATTaz_0_1G70150 and ATTaz_0_2G13910 and ATTaz_0_2G29660 and ATTaz_0_3G30370 and ATTaz_0_3G46400 and ATTaz_0_4G14310 and AtCg00070 and AtCg00080 and AtCg00220 and AtCg00300 and AtCg00550 and AtCg00560 and AtCg00570 and AtCg00580 and AtCg00690 and AtCg00700) or (ATTaz_0_CG10050 and ATTaz_0_CG10310 and ATTaz_0_CG10360 and ATTaz_0_CG10570 and ATTaz_0_CG10990 and ATTaz_0_1G15460 and ATTaz_0_1G42060 and ATTaz_0_1G59500 and ATTaz_0_1G70150 and ATTaz_0_2G13910 and ATTaz_0_2G29660 and ATTaz_0_3G30370 and ATTaz_0_3G46400 and ATTaz_0_4G14310 and AtCg00070 and AtCg00080 and AtCg00220 and AtCg00300 and AtCg00550 and AtCg00560 and AtCg00570 and AtCg00580 and AtCg00690 and AtCg00700) or (ATTaz_0_CG10050 and ATTaz_0_CG10310 and ATTaz_0_CG10360 and ATTaz_0_CG10560 and ATTaz_0_CG11000 and ATTaz_0_1G15460 and ATTaz_0_1G42060 and ATTaz_0_1G59500 and ATTaz_0_1G70150 and ATTaz_0_2G13910 and ATTaz_0_2G29660 and ATTaz_0_3G30370 and ATTaz_0_3G46400 and ATTaz_0_4G14310 and AtCg00070 and AtCg00080 and AtCg00220 and AtCg00300 and AtCg00550 and AtCg00560 and AtCg00570 and AtCg00580 and AtCg00690 and AtCg00700) or (ATTaz_0_CG10190 and ATTaz_0_CG10310 and ATTaz_0_CG10360 and ATTaz_0_CG10700 and ATTaz_0_CG10710 and ATTaz_0_1G15460 and ATTaz_0_1G42060 and ATTaz_0_1G59500 and ATTaz_0_1G70150 and ATTaz_0_2G13910 and ATTaz_0_2G29660 and ATTaz_0_3G30370 and ATTaz_0_3G46400 and ATTaz_0_4G14310 and AtCg00070 and AtCg00080 and AtCg00220 and AtCg00300 and AtCg00550 and AtCg00560 and AtCg00570 and AtCg00580 and AtCg00690 and AtCg00700) or (ATTaz_0_CG10190 and ATTaz_0_CG10250 and ATTaz_0_CG10360 and ATTaz_0_CG10570 and ATTaz_0_CG10850 and ATTaz_0_1G15460 and ATTaz_0_1G42060 and ATTaz_0_1G59500 and ATTaz_0_1G70150 and ATTaz_0_2G13910 and ATTaz_0_2G29660 and ATTaz_0_3G30370 and ATTaz_0_3G46400 and ATTaz_0_4G14310 and AtCg00070 and AtCg00080 and AtCg00220 and AtCg00300 and AtCg00550 and AtCg00560 and AtCg00570 and AtCg00580 and AtCg00690 and AtCg00700) or (ATTaz_0_CG10190 and ATTaz_0_CG10250 and ATTaz_0_CG10360 and ATTaz_0_CG10560 and ATTaz_0_CG10860 and ATTaz_0_1G15460 and ATTaz_0_1G42060 and ATTaz_0_1G59500 and ATTaz_0_1G70150 and ATTaz_0_2G13910 and ATTaz_0_2G29660 and ATTaz_0_3G30370 and ATTaz_0_3G46400 and ATTaz_0_4G14310 and AtCg00070 and AtCg00080 and AtCg00220 and AtCg00300 and AtCg00550 and AtCg00560 and AtCg00570 and AtCg00580 and AtCg00690 and AtCg00700) or (ATTaz_0_CG10050 and ATTaz_0_CG10250 and ATTaz_0_CG10360 and ATTaz_0_CG10710 and ATTaz_0_CG10850 and ATTaz_0_1G15460 and ATTaz_0_1G42060 and ATTaz_0_1G59500 and ATTaz_0_1G70150 and ATTaz_0_2G13910 and ATTaz_0_2G29660 and ATTaz_0_3G30370 and ATTaz_0_3G46400 and ATTaz_0_4G14310 and AtCg00070 and AtCg00080 and AtCg00220 and AtCg00300 and AtCg00550 and AtCg00560 and AtCg00570 and AtCg00580 and AtCg00690 and AtCg00700) or (ATTaz_0_CG10050 and ATTaz_0_CG10250 and ATTaz_0_CG10360 and ATTaz_0_CG10700 and ATTaz_0_CG10860 and ATTaz_0_1G15460 and ATTaz_0_1G42060 and ATTaz_0_1G59500 and ATTaz_0_1G70150 and ATTaz_0_2G13910 and ATTaz_0_2G29660 and ATTaz_0_3G30370 and ATTaz_0_3G46400 and ATTaz_0_4G14310 and AtCg00070 and AtCg00080 and AtCg00220 and AtCg00300 and AtCg00550 and AtCg00560 and AtCg00570 and AtCg00580 and AtCg00690 and AtCg00700) or (ATTaz_0_CG10050 and ATTaz_0_CG10250 and ATTaz_0_CG10360 and ATTaz_0_CG10570 and ATTaz_0_CG10990 and ATTaz_0_1G15460 and ATTaz_0_1G42060 and ATTaz_0_1G59500 and ATTaz_0_1G70150 and ATTaz_0_2G13910 and ATTaz_0_2G29660 and ATTaz_0_3G30370 and ATTaz_0_3G46400 and ATTaz_0_4G14310 and AtCg00070 and AtCg00080 and AtCg00220 and AtCg00300 and AtCg00550 and AtCg00560 and AtCg00570 and AtCg00580 and AtCg00690 and AtCg00700) or (ATTaz_0_CG10050 and ATTaz_0_CG10250 and ATTaz_0_CG10360 and ATTaz_0_CG10560 and ATTaz_0_CG11000 and ATTaz_0_1G15460 and ATTaz_0_1G42060 and ATTaz_0_1G59500 and ATTaz_0_1G70150 and ATTaz_0_2G13910 and ATTaz_0_2G29660 and ATTaz_0_3G30370 and ATTaz_0_3G46400 and ATTaz_0_4G14310 and AtCg00070 and AtCg00080 and AtCg00220 and AtCg00300 and AtCg00550 and AtCg00560 and AtCg00570 and AtCg00580 and AtCg00690 and AtCg00700) or (ATTaz_0_CG10190 and ATTaz_0_CG10250 and ATTaz_0_CG10360 and ATTaz_0_CG10700 and ATTaz_0_CG10710 and ATTaz_0_1G15460 and ATTaz_0_1G42060 and ATTaz_0_1G59500 and ATTaz_0_1G70150 and ATTaz_0_2G13910 and ATTaz_0_2G29660 and ATTaz_0_3G30370 and ATTaz_0_3G46400 and ATTaz_0_4G14310 and AtCg00070 and AtCg00080 and AtCg00220 and AtCg00300 and AtCg00550 and AtCg00560 and AtCg00570 and AtCg00580 and AtCg00690 and AtCg00700) or (ATTaz_0_CG10110 and ATTaz_0_CG10310 and ATTaz_0_CG10360 and ATTaz_0_CG10570 and ATTaz_0_CG10850 and ATTaz_0_1G15460 and ATTaz_0_1G42060 and ATTaz_0_1G59500 and ATTaz_0_1G70150 and ATTaz_0_2G13910 and ATTaz_0_2G29660 and ATTaz_0_3G30370 and ATTaz_0_3G46400 and ATTaz_0_4G14310 and AtCg00070 and AtCg00080 and AtCg00220 and AtCg00300 and AtCg00550 and AtCg00560 and AtCg00570 and AtCg00580 and AtCg00690 and AtCg00700) or (ATTaz_0_CG10110 and ATTaz_0_CG10310 and ATTaz_0_CG10360 and ATTaz_0_CG10560 and ATTaz_0_CG10860 and ATTaz_0_1G15460 and ATTaz_0_1G42060 and ATTaz_0_1G59500 and ATTaz_0_1G70150 and ATTaz_0_2G13910 and ATTaz_0_2G29660 and ATTaz_0_3G30370 and ATTaz_0_3G46400 and ATTaz_0_4G14310 and AtCg00070 and AtCg00080 and AtCg00220 and AtCg00300 and AtCg00550 and AtCg00560 and AtCg00570 and AtCg00580 and AtCg00690 and AtCg00700) or (ATTaz_0_CG10110 and ATTaz_0_CG10310 and ATTaz_0_CG10360 and ATTaz_0_CG10700 and ATTaz_0_CG10710 and ATTaz_0_1G15460 and ATTaz_0_1G42060 and ATTaz_0_1G59500 and ATTaz_0_1G70150 and ATTaz_0_2G13910 and ATTaz_0_2G29660 and ATTaz_0_3G30370 and ATTaz_0_3G46400 and ATTaz_0_4G14310 and AtCg00070 and AtCg00080 and AtCg00220 and AtCg00300 and AtCg00550 and AtCg00560 and AtCg00570 and AtCg00580 and AtCg00690 and AtCg00700) or (ATTaz_0_CG10110 and ATTaz_0_CG10250 and ATTaz_0_CG10360 and ATTaz_0_CG10570 and ATTaz_0_CG10850 and ATTaz_0_1G15460 and ATTaz_0_1G42060 and ATTaz_0_1G59500 and ATTaz_0_1G70150 and ATTaz_0_2G13910 and ATTaz_0_2G29660 and ATTaz_0_3G30370 and ATTaz_0_3G46400 and ATTaz_0_4G14310 and AtCg00070 and AtCg00080 and AtCg00220 and AtCg00300 and AtCg00550 and AtCg00560 and AtCg00570 and AtCg00580 and AtCg00690 and AtCg00700) or (ATTaz_0_CG10110 and ATTaz_0_CG10250 and ATTaz_0_CG10360 and ATTaz_0_CG10560 and ATTaz_0_CG10860 and ATTaz_0_1G15460 and ATTaz_0_1G42060 and ATTaz_0_1G59500 and ATTaz_0_1G70150 and ATTaz_0_2G13910 and ATTaz_0_2G29660 and ATTaz_0_3G30370 and ATTaz_0_3G46400 and ATTaz_0_4G14310 and AtCg00070 and AtCg00080 and AtCg00220 and AtCg00300 and AtCg00550 and AtCg00560 and AtCg00570 and AtCg00580 and AtCg00690 and AtCg00700) or (ATTaz_0_CG10050 and ATTaz_0_CG10310 and ATTaz_0_CG10360 and ATTaz_0_CG10570 and ATTaz_0_CG10850 and ATTaz_0_1G15460 and ATTaz_0_1G42060 and ATTaz_0_1G59500 and ATTaz_0_1G70150 and ATTaz_0_2G13910 and ATTaz_0_2G29660 and ATTaz_0_3G30370 and ATTaz_0_3G46400 and ATTaz_0_4G14310 and AtCg00070 and AtCg00080 and AtCg00220 and AtCg00300 and AtCg00550 and AtCg00560 and AtCg00570 and AtCg00580 and AtCg00690 and AtCg00700) or (ATTaz_0_CG10050 and ATTaz_0_CG10310 and ATTaz_0_CG10360 and ATTaz_0_CG10560 and ATTaz_0_CG10860 and ATTaz_0_1G15460 and ATTaz_0_1G42060 and ATTaz_0_1G59500 and ATTaz_0_1G70150 and ATTaz_0_2G13910 and ATTaz_0_2G29660 and ATTaz_0_3G30370 and ATTaz_0_3G46400 and ATTaz_0_4G14310 and AtCg00070 and AtCg00080 and AtCg00220 and AtCg00300 and AtCg00550 and AtCg00560 and AtCg00570 and AtCg00580 and AtCg00690 and AtCg00700) or (ATTaz_0_CG10190 and ATTaz_0_CG10310 and ATTaz_0_CG10360 and ATTaz_0_CG10570 and ATTaz_0_CG10700 and ATTaz_0_1G15460 and ATTaz_0_1G42060 and ATTaz_0_1G59500 and ATTaz_0_1G70150 and ATTaz_0_2G13910 and ATTaz_0_2G29660 and ATTaz_0_3G30370 and ATTaz_0_3G46400 and ATTaz_0_4G14310 and AtCg00070 and AtCg00080 and AtCg00220 and AtCg00300 and AtCg00550 and AtCg00560 and AtCg00570 and AtCg00580 and AtCg00690 and AtCg00700) or (ATTaz_0_CG10190 and ATTaz_0_CG10310 and ATTaz_0_CG10360 and ATTaz_0_CG10560 and ATTaz_0_CG10710 and ATTaz_0_1G15460 and ATTaz_0_1G42060 and ATTaz_0_1G59500 and ATTaz_0_1G70150 and ATTaz_0_2G13910 and ATTaz_0_2G29660 and ATTaz_0_3G30370 and ATTaz_0_3G46400 and ATTaz_0_4G14310 and AtCg00070 and AtCg00080 and AtCg00220 and AtCg00300 and AtCg00550 and AtCg00560 and AtCg00570 and AtCg00580 and AtCg00690 and AtCg00700) or (ATTaz_0_CG10110 and ATTaz_0_CG10250 and ATTaz_0_CG10360 and ATTaz_0_CG10700 and ATTaz_0_CG10710 and ATTaz_0_1G15460 and ATTaz_0_1G42060 and ATTaz_0_1G59500 and ATTaz_0_1G70150 and ATTaz_0_2G13910 and ATTaz_0_2G29660 and ATTaz_0_3G30370 and ATTaz_0_3G46400 and ATTaz_0_4G14310 and AtCg00070 and AtCg00080 and AtCg00220 and AtCg00300 and AtCg00550 and AtCg00560 and AtCg00570 and AtCg00580 and AtCg00690 and AtCg00700) or (ATTaz_0_CG10050 and ATTaz_0_CG10310 and ATTaz_0_CG10360 and ATTaz_0_CG10700 and ATTaz_0_CG10710 and ATTaz_0_1G15460 and ATTaz_0_1G42060 and ATTaz_0_1G59500 and ATTaz_0_1G70150 and ATTaz_0_2G13910 and ATTaz_0_2G29660 and ATTaz_0_3G30370 and ATTaz_0_3G46400 and ATTaz_0_4G14310 and AtCg00070 and AtCg00080 and AtCg00220 and AtCg00300 and AtCg00550 and AtCg00560 and AtCg00570 and AtCg00580 and AtCg00690 and AtCg00700) or (ATTaz_0_CG10050 and ATTaz_0_CG10250 and ATTaz_0_CG10360 and ATTaz_0_CG10570 and ATTaz_0_CG10850 and ATTaz_0_1G15460 and ATTaz_0_1G42060 and ATTaz_0_1G59500 and ATTaz_0_1G70150 and ATTaz_0_2G13910 and ATTaz_0_2G29660 and ATTaz_0_3G30370 and ATTaz_0_3G46400 and ATTaz_0_4G14310 and AtCg00070 and AtCg00080 and AtCg00220 and AtCg00300 and AtCg00550 and AtCg00560 and AtCg00570 and AtCg00580 and AtCg00690 and AtCg00700) or (ATTaz_0_CG10050 and ATTaz_0_CG10250 and ATTaz_0_CG10360 and ATTaz_0_CG10560 and ATTaz_0_CG10860 and ATTaz_0_1G15460 and ATTaz_0_1G42060 and ATTaz_0_1G59500 and ATTaz_0_1G70150 and ATTaz_0_2G13910 and ATTaz_0_2G29660 and ATTaz_0_3G30370 and ATTaz_0_3G46400 and ATTaz_0_4G14310 and AtCg00070 and AtCg00080 and AtCg00220 and AtCg00300 and AtCg00550 and AtCg00560 and AtCg00570 and AtCg00580 and AtCg00690 and AtCg00700) or (ATTaz_0_CG10190 and ATTaz_0_CG10250 and ATTaz_0_CG10360 and ATTaz_0_CG10570 and ATTaz_0_CG10700 and ATTaz_0_1G15460 and ATTaz_0_1G42060 and ATTaz_0_1G59500 and ATTaz_0_1G70150 and ATTaz_0_2G13910 and ATTaz_0_2G29660 and ATTaz_0_3G30370 and ATTaz_0_3G46400 and ATTaz_0_4G14310 and AtCg00070 and AtCg00080 and AtCg00220 and AtCg00300 and AtCg00550 and AtCg00560 and AtCg00570 and AtCg00580 and AtCg00690 and AtCg00700) or (ATTaz_0_CG10190 and ATTaz_0_CG10250 and ATTaz_0_CG10360 and ATTaz_0_CG10560 and ATTaz_0_CG10710 and ATTaz_0_1G15460 and ATTaz_0_1G42060 and ATTaz_0_1G59500 and ATTaz_0_1G70150 and ATTaz_0_2G13910 and ATTaz_0_2G29660 and ATTaz_0_3G30370 and ATTaz_0_3G46400 and ATTaz_0_4G14310 and AtCg00070 and AtCg00080 and AtCg00220 and AtCg00300 and AtCg00550 and AtCg00560 and AtCg00570 and AtCg00580 and AtCg00690 and AtCg00700) or (ATTaz_0_CG10050 and ATTaz_0_CG10250 and ATTaz_0_CG10360 and ATTaz_0_CG10700 and ATTaz_0_CG10710 and ATTaz_0_1G15460 and ATTaz_0_1G42060 and ATTaz_0_1G59500 and ATTaz_0_1G70150 and ATTaz_0_2G13910 and ATTaz_0_2G29660 and ATTaz_0_3G30370 and ATTaz_0_3G46400 and ATTaz_0_4G14310 and AtCg00070 and AtCg00080 and AtCg00220 and AtCg00300 and AtCg00550 and AtCg00560 and AtCg00570 and AtCg00580 and AtCg00690 and AtCg00700) or (ATTaz_0_CG10110 and ATTaz_0_CG10310 and ATTaz_0_CG10360 and ATTaz_0_CG10570 and ATTaz_0_CG10700 and ATTaz_0_1G15460 and ATTaz_0_1G42060 and ATTaz_0_1G59500 and ATTaz_0_1G70150 and ATTaz_0_2G13910 and ATTaz_0_2G29660 and ATTaz_0_3G30370 and ATTaz_0_3G46400 and ATTaz_0_4G14310 and AtCg00070 and AtCg00080 and AtCg00220 and AtCg00300 and AtCg00550 and AtCg00560 and AtCg00570 and AtCg00580 and AtCg00690 and AtCg00700) or (ATTaz_0_CG10110 and ATTaz_0_CG10310 and ATTaz_0_CG10360 and ATTaz_0_CG10560 and ATTaz_0_CG10710 and ATTaz_0_1G15460 and ATTaz_0_1G42060 and ATTaz_0_1G59500 and ATTaz_0_1G70150 and ATTaz_0_2G13910 and ATTaz_0_2G29660 and ATTaz_0_3G30370 and ATTaz_0_3G46400 and ATTaz_0_4G14310 and AtCg00070 and AtCg00080 and AtCg00220 and AtCg00300 and AtCg00550 and AtCg00560 and AtCg00570 and AtCg00580 and AtCg00690 and AtCg00700) or (ATTaz_0_CG10190 and ATTaz_0_CG10310 and ATTaz_0_CG10360 and ATTaz_0_CG10560 and ATTaz_0_CG10570 and ATTaz_0_1G15460 and ATTaz_0_1G42060 and ATTaz_0_1G59500 and ATTaz_0_1G70150 and ATTaz_0_2G13910 and ATTaz_0_2G29660 and ATTaz_0_3G30370 and ATTaz_0_3G46400 and ATTaz_0_4G14310 and AtCg00070 and AtCg00080 and AtCg00220 and AtCg00300 and AtCg00550 and AtCg00560 and AtCg00570 and AtCg00580 and AtCg00690 and AtCg00700) or (ATTaz_0_CG10110 and ATTaz_0_CG10250 and ATTaz_0_CG10360 and ATTaz_0_CG10570 and ATTaz_0_CG10700 and ATTaz_0_1G15460 and ATTaz_0_1G42060 and ATTaz_0_1G59500 and ATTaz_0_1G70150 and ATTaz_0_2G13910 and ATTaz_0_2G29660 and ATTaz_0_3G30370 and ATTaz_0_3G46400 and ATTaz_0_4G14310 and AtCg00070 and AtCg00080 and AtCg00220 and AtCg00300 and AtCg00550 and AtCg00560 and AtCg00570 and AtCg00580 and AtCg00690 and AtCg00700) or (ATTaz_0_CG10110 and ATTaz_0_CG10250 and ATTaz_0_CG10360 and ATTaz_0_CG10560 and ATTaz_0_CG10710 and ATTaz_0_1G15460 and ATTaz_0_1G42060 and ATTaz_0_1G59500 and ATTaz_0_1G70150 and ATTaz_0_2G13910 and ATTaz_0_2G29660 and ATTaz_0_3G30370 and ATTaz_0_3G46400 and ATTaz_0_4G14310 and AtCg00070 and AtCg00080 and AtCg00220 and AtCg00300 and AtCg00550 and AtCg00560 and AtCg00570 and AtCg00580 and AtCg00690 and AtCg00700) or (ATTaz_0_CG10050 and ATTaz_0_CG10310 and ATTaz_0_CG10360 and ATTaz_0_CG10570 and ATTaz_0_CG10700 and ATTaz_0_1G15460 and ATTaz_0_1G42060 and ATTaz_0_1G59500 and ATTaz_0_1G70150 and ATTaz_0_2G13910 and ATTaz_0_2G29660 and ATTaz_0_3G30370 and ATTaz_0_3G46400 and ATTaz_0_4G14310 and AtCg00070 and AtCg00080 and AtCg00220 and AtCg00300 and AtCg00550 and AtCg00560 and AtCg00570 and AtCg00580 and AtCg00690 and AtCg00700) or (ATTaz_0_CG10050 and ATTaz_0_CG10310 and ATTaz_0_CG10360 and ATTaz_0_CG10560 and ATTaz_0_CG10710 and ATTaz_0_1G15460 and ATTaz_0_1G42060 and ATTaz_0_1G59500 and ATTaz_0_1G70150 and ATTaz_0_2G13910 and ATTaz_0_2G29660 and ATTaz_0_3G30370 and ATTaz_0_3G46400 and ATTaz_0_4G14310 and AtCg00070 and AtCg00080 and AtCg00220 and AtCg00300 and AtCg00550 and AtCg00560 and AtCg00570 and AtCg00580 and AtCg00690 and AtCg00700) or (ATTaz_0_CG10190 and ATTaz_0_CG10250 and ATTaz_0_CG10360 and ATTaz_0_CG10560 and ATTaz_0_CG10570 and ATTaz_0_1G15460 and ATTaz_0_1G42060 and ATTaz_0_1G59500 and ATTaz_0_1G70150 and ATTaz_0_2G13910 and ATTaz_0_2G29660 and ATTaz_0_3G30370 and ATTaz_0_3G46400 and ATTaz_0_4G14310 and AtCg00070 and AtCg00080 and AtCg00220 and AtCg00300 and AtCg00550 and AtCg00560 and AtCg00570 and AtCg00580 and AtCg00690 and AtCg00700) or (ATTaz_0_CG10050 and ATTaz_0_CG10250 and ATTaz_0_CG10360 and ATTaz_0_CG10570 and ATTaz_0_CG10700 and ATTaz_0_1G15460 and ATTaz_0_1G42060 and ATTaz_0_1G59500 and ATTaz_0_1G70150 and ATTaz_0_2G13910 and ATTaz_0_2G29660 and ATTaz_0_3G30370 and ATTaz_0_3G46400 and ATTaz_0_4G14310 and AtCg00070 and AtCg00080 and AtCg00220 and AtCg00300 and AtCg00550 and AtCg00560 and AtCg00570 and AtCg00580 and AtCg00690 and AtCg00700) or (ATTaz_0_CG10050 and ATTaz_0_CG10250 and ATTaz_0_CG10360 and ATTaz_0_CG10560 and ATTaz_0_CG10710 and ATTaz_0_1G15460 and ATTaz_0_1G42060 and ATTaz_0_1G59500 and ATTaz_0_1G70150 and ATTaz_0_2G13910 and ATTaz_0_2G29660 and ATTaz_0_3G30370 and ATTaz_0_3G46400 and ATTaz_0_4G14310 and AtCg00070 and AtCg00080 and AtCg00220 and AtCg00300 and AtCg00550 and AtCg00560 and AtCg00570 and AtCg00580 and AtCg00690 and AtCg00700) or (ATTaz_0_CG10110 and ATTaz_0_CG10310 and ATTaz_0_CG10360 and ATTaz_0_CG10560 and ATTaz_0_CG10570 and ATTaz_0_1G15460 and ATTaz_0_1G42060 and ATTaz_0_1G59500 and ATTaz_0_1G70150 and ATTaz_0_2G13910 and ATTaz_0_2G29660 and ATTaz_0_3G30370 and ATTaz_0_3G46400 and ATTaz_0_4G14310 and AtCg00070 and AtCg00080 and AtCg00220 and AtCg00300 and AtCg00550 and AtCg00560 and AtCg00570 and AtCg00580 and AtCg00690 and AtCg00700) or (ATTaz_0_CG10110 and ATTaz_0_CG10250 and ATTaz_0_CG10360 and ATTaz_0_CG10560 and ATTaz_0_CG10570 and ATTaz_0_1G15460 and ATTaz_0_1G42060 and ATTaz_0_1G59500 and ATTaz_0_1G70150 and ATTaz_0_2G13910 and ATTaz_0_2G29660 and ATTaz_0_3G30370 and ATTaz_0_3G46400 and ATTaz_0_4G14310 and AtCg00070 and AtCg00080 and AtCg00220 and AtCg00300 and AtCg00550 and AtCg00560 and AtCg00570 and AtCg00580 and AtCg00690 and AtCg00700) or (ATTaz_0_CG10050 and ATTaz_0_CG10310 and ATTaz_0_CG10360 and ATTaz_0_CG10560 and ATTaz_0_CG10570 and ATTaz_0_1G15460 and ATTaz_0_1G42060 and ATTaz_0_1G59500 and ATTaz_0_1G70150 and ATTaz_0_2G13910 and ATTaz_0_2G29660 and ATTaz_0_3G30370 and ATTaz_0_3G46400 and ATTaz_0_4G14310 and AtCg00070 and AtCg00080 and AtCg00220 and AtCg00300 and AtCg00550 and AtCg00560 and AtCg00570 and AtCg00580 and AtCg00690 and AtCg00700) or (ATTaz_0_CG10050 and ATTaz_0_CG10250 and ATTaz_0_CG10360 and ATTaz_0_CG10560 and ATTaz_0_CG10570 and ATTaz_0_1G15460 and ATTaz_0_1G42060 and ATTaz_0_1G59500 and ATTaz_0_1G70150 and ATTaz_0_2G13910 and ATTaz_0_2G29660 and ATTaz_0_3G30370 and ATTaz_0_3G46400 and ATTaz_0_4G14310 and AtCg00070 and AtCg00080 and AtCg00220 and AtCg00300 and AtCg00550 and AtCg00560 and AtCg00570 and AtCg00580 and AtCg00690 and AtCg00700) or (ATTaz_0_CG10310 and ATTaz_0_CG10360 and ATTaz_0_CG10990 and ATTaz_0_CG11080 and ATTaz_0_CG11200 and ATTaz_0_1G42060 and ATTaz_0_1G59500 and ATTaz_0_1G70150 and ATTaz_0_2G13910 and ATTaz_0_2G29660 and ATTaz_0_2G29860 and ATTaz_0_3G30370 and ATTaz_0_4G28460 and ATTaz_0_5G64940 and AtCg00070 and AtCg00080 and AtCg00220 and AtCg00300 and AtCg00550 and AtCg00560 and AtCg00570 and AtCg00580 and AtCg00690 and AtCg00700).
- 2 H+, proton + 2 Superoxide <-> O2, oxygen + Hydrogen peroxide in the chloroplast. superoxide:superoxide oxidoreductase (EC 1.15.1.1), encoded by ATTaz_0_2G27430.
- O2, oxygen + Reduced ferredoxin -> Oxidized ferredoxin + Superoxide in the chloroplast. Mehler reaction, oxygen reduction from PSI (EC 1.97.1.12), encoded by (ATTaz_0_CG10380 and ATTaz_0_CG10390 and ATTaz_0_1G12020 and ATTaz_0_1G17140 and ATTaz_0_1G36660 and ATTaz_0_1G37610 and ATTaz_0_1G47090 and ATTaz_0_1G49540 and ATTaz_0_2G20160 and ATTaz_0_2G45700 and ATTaz_0_4G19740 and ATTaz_0_5G62370 and AtCg00510 and AtCg00630 and AtCg01060) or (ATTaz_0_CG10380 and ATTaz_0_CG10460 and ATTaz_0_1G12020 and ATTaz_0_1G17140 and ATTaz_0_1G36660 and ATTaz_0_1G37610 and ATTaz_0_1G47090 and ATTaz_0_1G49540 and ATTaz_0_2G20160 and ATTaz_0_2G45700 and ATTaz_0_4G19740 and ATTaz_0_5G62370 and AtCg00510 and AtCg00630 and AtCg01060) or (ATTaz_0_CG10380 and ATTaz_0_CG10390 and ATTaz_0_1G12020 and ATTaz_0_1G17140 and ATTaz_0_1G36660 and ATTaz_0_1G37610 and ATTaz_0_1G49540 and ATTaz_0_2G20160 and ATTaz_0_2G45700 and ATTaz_0_3G25410 and ATTaz_0_4G19740 and ATTaz_0_5G62370 and AtCg00510 and AtCg00630 and AtCg01060) or (ATTaz_0_CG10380 and ATTaz_0_CG10460 and ATTaz_0_1G12020 and ATTaz_0_1G17140 and ATTaz_0_1G36660 and ATTaz_0_1G37610 and ATTaz_0_1G49540 and ATTaz_0_2G20160 and ATTaz_0_2G45700 and ATTaz_0_3G25410 and ATTaz_0_4G19740 and ATTaz_0_5G62370 and AtCg00510 and AtCg00630 and AtCg01060) or (ATTaz_0_CG10380 and ATTaz_0_CG10390 and ATTaz_0_1G12020 and ATTaz_0_1G17140 and ATTaz_0_1G36660 and ATTaz_0_1G37610 and ATTaz_0_1G47090 and ATTaz_0_1G49540 and ATTaz_0_2G45700 and ATTaz_0_4G19740 and ATTaz_0_4G35950 and ATTaz_0_5G62370 and AtCg00510 and AtCg00630 and AtCg01060) or (ATTaz_0_CG10380 and ATTaz_0_CG10460 and ATTaz_0_1G12020 and ATTaz_0_1G17140 and ATTaz_0_1G36660 and ATTaz_0_1G37610 and ATTaz_0_1G47090 and ATTaz_0_1G49540 and ATTaz_0_2G45700 and ATTaz_0_4G19740 and ATTaz_0_4G35950 and ATTaz_0_5G62370 and AtCg00510 and AtCg00630 and AtCg01060) or (ATTaz_0_CG10380 and ATTaz_0_CG10390 and ATTaz_0_1G17140 and ATTaz_0_1G36660 and ATTaz_0_1G37610 and ATTaz_0_1G47090 and ATTaz_0_1G49540 and ATTaz_0_2G20160 and ATTaz_0_2G45700 and ATTaz_0_4G13180 and ATTaz_0_4G19740 and ATTaz_0_5G62370 and AtCg00510 and AtCg00630 and AtCg01060) or (ATTaz_0_CG10380 and ATTaz_0_CG10460 and ATTaz_0_1G17140 and ATTaz_0_1G36660 and ATTaz_0_1G37610 and ATTaz_0_1G47090 and ATTaz_0_1G49540 and ATTaz_0_2G20160 and ATTaz_0_2G45700 and ATTaz_0_4G13180 and ATTaz_0_4G19740 and ATTaz_0_5G62370 and AtCg00510 and AtCg00630 and AtCg01060) or (ATTaz_0_CG10380 and ATTaz_0_CG10390 and ATTaz_0_1G12020 and ATTaz_0_1G17140 and ATTaz_0_1G36660 and ATTaz_0_1G37610 and ATTaz_0_1G49540 and ATTaz_0_2G45700 and ATTaz_0_3G25410 and ATTaz_0_4G19740 and ATTaz_0_4G35950 and ATTaz_0_5G62370 and AtCg00510 and AtCg00630 and AtCg01060) or (ATTaz_0_CG10380 and ATTaz_0_CG10460 and ATTaz_0_1G12020 and ATTaz_0_1G17140 and ATTaz_0_1G36660 and ATTaz_0_1G37610 and ATTaz_0_1G49540 and ATTaz_0_2G45700 and ATTaz_0_3G25410 and ATTaz_0_4G19740 and ATTaz_0_4G35950 and ATTaz_0_5G62370 and AtCg00510 and AtCg00630 and AtCg01060) or (ATTaz_0_CG10380 and ATTaz_0_CG10390 and ATTaz_0_1G17140 and ATTaz_0_1G36660 and ATTaz_0_1G37610 and ATTaz_0_1G49540 and ATTaz_0_2G20160 and ATTaz_0_2G45700 and ATTaz_0_3G25410 and ATTaz_0_4G13180 and ATTaz_0_4G19740 and ATTaz_0_5G62370 and AtCg00510 and AtCg00630 and AtCg01060) or (ATTaz_0_CG10380 and ATTaz_0_CG10460 and ATTaz_0_1G17140 and ATTaz_0_1G36660 and ATTaz_0_1G37610 and ATTaz_0_1G49540 and ATTaz_0_2G20160 and ATTaz_0_2G45700 and ATTaz_0_3G25410 and ATTaz_0_4G13180 and ATTaz_0_4G19740 and ATTaz_0_5G62370 and AtCg00510 and AtCg00630 and AtCg01060) or (ATTaz_0_CG10380 and ATTaz_0_CG10390 and ATTaz_0_1G17140 and ATTaz_0_1G36660 and ATTaz_0_1G37610 and ATTaz_0_1G47090 and ATTaz_0_1G49540 and ATTaz_0_2G45700 and ATTaz_0_4G13180 and ATTaz_0_4G19740 and ATTaz_0_4G35950 and ATTaz_0_5G62370 and AtCg00510 and AtCg00630 and AtCg01060) or (ATTaz_0_CG10380 and ATTaz_0_CG10460 and ATTaz_0_1G17140 and ATTaz_0_1G36660 and ATTaz_0_1G37610 and ATTaz_0_1G47090 and ATTaz_0_1G49540 and ATTaz_0_2G45700 and ATTaz_0_4G13180 and ATTaz_0_4G19740 and ATTaz_0_4G35950 and ATTaz_0_5G62370 and AtCg00510 and AtCg00630 and AtCg01060) or (ATTaz_0_CG10380 and ATTaz_0_CG10390 and ATTaz_0_1G17140 and ATTaz_0_1G36660 and ATTaz_0_1G37610 and ATTaz_0_1G49540 and ATTaz_0_2G45700 and ATTaz_0_3G25410 and ATTaz_0_4G13180 and ATTaz_0_4G19740 and ATTaz_0_4G35950 and ATTaz_0_5G62370 and AtCg00510 and AtCg00630 and AtCg01060) or (ATTaz_0_CG10380 and ATTaz_0_CG10460 and ATTaz_0_1G17140 and ATTaz_0_1G36660 and ATTaz_0_1G37610 and ATTaz_0_1G49540 and ATTaz_0_2G45700 and ATTaz_0_3G25410 and ATTaz_0_4G13180 and ATTaz_0_4G19740 and ATTaz_0_4G35950 and ATTaz_0_5G62370 and AtCg00510 and AtCg00630 and AtCg01060).